Tryptophan metabolism in Bacillus subtilis subsp spizizenii DV1 B 1
Subsystem of AGORA2 Bacillus subtilis subsp spizizenii DV1 B 1, a genome-scale metabolic model of Bacillus subtilis subsp spizizenii DV1 B 1, version 2.01. It holds 9 reactions and 14 genes.

- 2 Acetyl-CoA <-> Acetoacetyl-CoA + CoA in the cytosol. Acetyl Coenzyme A C-Acetyltransferase (EC 2.3.1.9), encoded by GYQ_RS0112095 or (GYQ_RS0105770 or GYQ_RS0116675) or (GYQ_RS0105770 or GYQ_RS0116675). Rhea 21039; KEGG R00238; MetaNetX MNXR95194.
- chorismate + L-glutamine -> anthranilate + L-glutamate + H+ + Pyruvate in the cytosol. anthranilate synthase (EC 4.1.3.27), encoded by 1051503.3.2223_1.peg or 1051503.3.69_2.peg. MetaNetX MNXR32743.
- anthranilate + 5-Phospho-alpha-D-ribose 1-diphosphate -> Diphosphate + N-(5-Phospho-D-ribosyl)anthranilate in the cytosol. anthranilate phosphoribosyltransferase (EC 2.4.2.18), encoded by 1051503.3.2222_5.peg. MetaNetX MNXR68365.
- N-(5-Phospho-D-ribosyl)anthranilate <-> 1-(2-Carboxyphenylamino)-1-deoxy-D-ribulose 5-phosphate in the cytosol. phosphoribosylanthranilate isomerase (EC 5.3.1.24), encoded by 1051503.3.2220_6.peg. MetaNetX MNXR4422.
- 1-(2-Carboxyphenylamino)-1-deoxy-D-ribulose 5-phosphate + H+ -> C-(3-Indolyl)-glycerol 3-phosphate + CO2 + H2O in the cytosol. indole-3-glycerol-phosphate synthase (EC 4.1.1.48), encoded by 1051503.3.2221_9.peg. MetaNetX MNXR3091.
- C-(3-Indolyl)-glycerol 3-phosphate + L-serine -> Glyceraldehyde 3-phosphate + H2O + L-tryptophan in the cytosol. tryptophan synthase (indoleglycerol phosphate) (EC 4.2.1.20), encoded by 1051503.3.2218_10.peg or 1051503.3.2219_11.peg. MetaNetX MNXR7565.
- C-(3-Indolyl)-glycerol 3-phosphate <-> Glyceraldehyde 3-phosphate + Indole in the cytosol. (1S,2R)-1-C-(indol-3-yl)glycerol 3-phosphate (EC 4.2.1.20), encoded by GYQ_RS0111260 and GYQ_RS0111265. MetaNetX MNXR9546.
- Indole + L-serine -> H2O + L-tryptophan in the cytosol. tryptophan synthase (indole) (EC 4.2.1.122, 4.2.1.20), encoded by GYQ_RS0111260 and GYQ_RS0111265.
- chorismate + Ammonium -> anthranilate + H2O + H+ + Pyruvate in the cytosol. anthranilate synthase 2 (EC 4.1.3.27), encoded by GYQ_RS0100395 and GYQ_RS0111285. MetaNetX MNXR81688.